S1SBMLmodel (MolecularBioinformatics/NAD-GSMM), a genome-scale metabolic model of Homo sapiens: subsystems with one or two reactions

Objective Function - ATP
1. OF ATP MitoCore Maximum ATP production (ATP hydrolysis) (OF_ATP_MitoCore)
   ATP + H2O -> ADP + Biomass + H + Orthophosphate  (unknownCompartment1)

Objective Function - Heme
1. OF HEME MitoCore Maximum Heme production (OF_HEME_MitoCore)
   Heme -> Biomass  (unknownCompartment2)

Objective Function - Lipid synthesis
1. OF LIPID MitoCore Maximum lipid synthesis (Mito Inner Membrane) (OF_LIPID_MitoCore)
   0.18 Cardiolipin + 0.4 Phosphatidylcholine + 0.34 Phosphatidylethanolamine + 0.3 Phosphatidylserine -> Biomass  (unknownCompartment2)

Objective Function - Protein Synthesis
1. OF PROTEIN MitoCore Maxmium production of amino acids for protein synthesis (OF_PROTEIN_MitoCore)
   0.76 L-Alanine + 0.54 L-Arginine + 0.42 L-Asparagine + 0.53 L-Aspartate + 0.07 L-Cysteine + 0.49 L-Glutamine + 0.58 L-Glutamate + 0.81 Glycine + 0.19 L-Histidine + 0.43 L-Isoleucine + 0.82 L-Leucine + 0.89 L-Lysine + 0.23 L-Methionine + 0.39 L-Phenylalanine + 0.62 L-Proline + 0.59 L-Serine + 0.47 L-Threonine + 0.02 L-Tryptophan + 0.24 L-Tyrosine + 0.53 L-Valine -> Biomass  (unknownCompartment2)

Electron transport chain CI
1. CI MitoCore NADH dehydrogenase (CI_MitoCore), EC 1.6.5.3, 1.6.5.8, 1.6.5.9
   H [unknownCompartment2] + 3.996 Proton Motive Force [unknownCompartment2] + NADH [unknownCompartment2] + 0.002 Oxygen [unknownCompartment2] + 0.999 Ubiquinone [unknownCompartment2] <-> 3.996 Proton Motive Force [unknownCompartment1] + NAD [unknownCompartment2] + 0.002 O2.- [unknownCompartment2] + 0.999 Ubiquinol [unknownCompartment2]
   Genes: NDUFS7 and NDUFS8 and NDUFV2 and NDUFS3 and NDUFS2 and NDUFV1 and NDUFS1 and MT-ND1 and MT-ND2 and MT-ND3 and MT-ND4 and MT-ND4L and MT-ND5 and MT-ND6 and NDUFS6 and NDUFA12 and NDUFS4 and NDUFA9 and NDUFAB1 and NDUFA2 and NDUFB3 and NDUFA5 and NDUFA6 and NDUFA11 and NDUFB11 and NDUFS5 and NDUFB4 and NDUFA13 and NDUFB7 and NDUFA8 and NDUFB9 and NDUFB10 and NDUFB8 and NDUFC2 and NDUFB2 and NDUFA7 and NDUFA3 and COXFA4 and NDUFB5 and NDUFB1 and NDUFC1 and NDUFA10 and COXFA4L2 and NDUFV3 and NDUFB6

Electron transport chain CII
1. CII MitoCore succinate dehydrogenase (CII_MitoCore), EC 1.3.5.1
   Ubiquinone + Succinate <-> Fumarate + Ubiquinol  (unknownCompartment2)
   Genes: SDHA and SDHB and SDHC

Electron transport chain CIII
1. CIII MitoCore cytochrome c reductase (CIII_MitoCore), EC 1.10.2.2
   2 Ferricytochrome c [unknownCompartment2] + 2 Proton Motive Force [unknownCompartment2] + Ubiquinol [unknownCompartment2] <-> 2 Ferrocytochrome c [unknownCompartment2] + 4 Proton Motive Force [unknownCompartment1] + Ubiquinone [unknownCompartment2]
   Genes: MT-CYB and CYC1 and CYCS and UQCRFS1 and UQCRB and UQCRH and UQCRC2 and UQCRC1 and UQCR11 and UQCR10 and TTC19

Electron transport chain CIV
1. CIV MitoCore cytochrome c oxidase (CIV_MitoCore), EC 1.9.3.1
   4 Ferrocytochrome c [unknownCompartment2] + 8 Proton Motive Force [unknownCompartment2] + Oxygen [unknownCompartment2] -> 4 Ferricytochrome c [unknownCompartment2] + 4 Proton Motive Force [unknownCompartment1] + 2 H2O [unknownCompartment2]
   Genes: MT-CO1 and MT-CO2 and MT-CO3 and COX4I1 and COX4I2 and COX5A and COX5B and COX6A1 and COX6A2 and COX6B1 and COX6B2 and COX6C and COX7A1 and COX7A2 and COX7A2L and COX7B and COX7C and COX7A2L and COX8A and COX8C

Electron transport chain CV
1. CV MitoCore ATP synthase (CV_MitoCore), EC 3.6.3.14, 3.6.3.10, 3.6.3.6
   ADP [unknownCompartment2] + H [unknownCompartment2] + 2.7 Proton Motive Force [unknownCompartment1] + Orthophosphate [unknownCompartment2] <-> ATP [unknownCompartment2] + 2.7 Proton Motive Force [unknownCompartment2] + H2O [unknownCompartment2]
   Genes: ATP5F1A and ATP5F1B and ATP5F1C and ATP5F1D and ATP5F1E and ATP5PB and (ATP5MC1 or ATP5MC2 or ATP5MC3) and ATP5PD and ATP5ME and ATP5PF and ATP5MF and ATP5MG and ATP5MGL and ATP5PO and MT-ATP6 and MT-ATP8

Reductive carboxylation
1. ACONT Citrate -> Isocitrate (ACONT), EC 4.2.1.3
   Citrate <-> Isocitrate  (unknownCompartment1)
   Genes: ACO1
2. ICDHy Isocitrate + NADP(+) -> 2-oxoglutarate + CO(2) + NADPH (ICDHy), EC 1.1.1.42
   Isocitrate + NADP <-> 2-Oxoglutarate + CO2 + NADPH  (unknownCompartment1)
   Genes: IDH1

Glycerol phosphate shuttle
1. G3PD1 sn-Glycerol 3-phosphate + NAD+ --> Glycerone phosphate + NADH + H+ (G3PD1), EC 1.1.1.8
   sn-Glycerol 3-phosphate + NAD <-> Glycerone phosphate + H + NADH  (unknownCompartment1)
   Genes: GPD1 or GPD1L
2. r0205 sn-Glycerol 3-phosphate + Ubiquinone --> Glycerone phosphate + Ubiquinol (r0205), EC 1.1.5.3
   sn-Glycerol 3-phosphate [unknownCompartment1] + Ubiquinone [unknownCompartment2] -> Glycerone phosphate [unknownCompartment1] + Ubiquinol [unknownCompartment2]
   Genes: GPD2

FA and ketone body metabolism / Ketogenesis
1. ACACT1rm 2 Acetyl-CoA --> CoA + Acetoacetyl-CoA (ACACT1rm), EC 2.3.1.9
   2 Acetyl-CoA <-> Acetoacetyl-CoA + CoA  (unknownCompartment2)
   Genes: ACAT1

Butanoate metabolism
1. FACOAL40im ATP + Butanoic acid + CoA --> AMP + Diphosphate + Butanoyl-CoA (FACOAL40im), EC 6.2.1.2
   ATP + Butanoic acid + CoA -> AMP + Butanoyl-CoA + Diphosphate  (unknownCompartment2)
   Genes: ACSM3 or ACSM6

Ketone bodies - degradation
1. BDHm (R)-3-Hydroxybutanoate + NAD+ --> Acetoacetate + NADH + H+ (BDHm), EC 1.1.1.30
   (R)-3-Hydroxybutanoate + NAD <-> Acetoacetate + H + NADH  (unknownCompartment2)
   Genes: BDH1
2. OCOAT1m Succinyl-CoA + Acetoacetate --> Succinate + Acetoacetyl-CoA (OCOAT1m), EC 2.8.3.5
   Acetoacetate + Succinyl-CoA <-> Acetoacetyl-CoA + Succinate  (unknownCompartment2)
   Genes: OXCT1

Ketogenesis
1. HMGCOASim Acetyl-CoA + H2O + Acetoacetyl-CoA --> S)-3-Hydroxy-3-methylglutaryl-CoA + CoA (HMGCOASim), EC 2.3.3.10
   Acetoacetyl-CoA + Acetyl-CoA + H2O -> CoA + H + (S)-3-Hydroxy-3-methylglutaryl-CoA  (unknownCompartment2)
   Genes: HMGCS2 Closed in the default model.

Ketogenesis / Leucine degradation
1. HMGLm (S)-3-Hydroxy-3-methylglutaryl-CoA --> Acetyl-CoA + Acetoacetate (HMGLm), EC 4.1.3.4
   (S)-3-Hydroxy-3-methylglutaryl-CoA -> Acetoacetate + Acetyl-CoA  (unknownCompartment2)
   Genes: HMGCL

Propanoate synthesis
1. MMCDm (S)-Methylmalonyl-CoA --> Propanoyl-CoA + CO2 (MMCDm), EC 4.1.1.41
   H + (S)-Methylmalonyl-CoA -> CO2 + Propanoyl-CoA  (unknownCompartment2)
   Genes: ECHDC1
2. RE2649M H20 + Propanoyl-CoA  -> Propanoate + CoA + H+ (RE2649M), EC 3.1.2.2
   H2O + Propanoyl-CoA <-> CoA + H + Propanoate  (unknownCompartment2)
   Genes: ACOT2

Threonine degradation
1. THRD L L-Threonine --> 2-Oxobutanoate + Ammonia (THRD_L), EC 4.3.1.19
   L-Threonine -> 2-Oxobutanoate + Ammonia  (unknownCompartment1)
   Genes: SDS or SDSL
2. r1155 2-oxobutanoate transport into mitochondrion (r1155)
   2-Oxobutanoate [unknownCompartment1] + H [unknownCompartment1] + 0.18 Proton Motive Force [unknownCompartment1] -> 2-Oxobutanoate [unknownCompartment2] + H [unknownCompartment2] + 0.18 Proton Motive Force [unknownCompartment2]
   Genes: unknown gene

Threonine and Methionine degradation
1. r1154 2-Oxobutanoate + CoA + NAD+ --> Propanoyl-CoA + NADH + CO2 (r1154), EC 1.2.4.4, 2.3.1.168, 1.8.1.4
   2-Oxobutanoate + CoA + NAD -> CO2 + NADH + Propanoyl-CoA  (unknownCompartment2)
   Genes: BCKDHA and BCKDHB and DBT and DLD
2. 2HBO 2-Hydroxybutanoic acid + NAD+ --> 2-Oxobutanoate + NADH + H+ (2HBO), EC 1.1.1.27
   2-Hydroxybutanoic acid + NAD <-> 2-Oxobutanoate + H + NADH  (unknownCompartment1)
   Genes: LDHB

Methionine and Serine degradation
1. CYSTS L-Serine + L-Homocysteine --> L-Cystathionine + H2O (CYSTS), EC 4.2.1.22
   Homocysteine + L-Serine <-> L-Cystathionine + H2O  (unknownCompartment1)
   Genes: CBS
2. CYSTGL L-Cystathionine + H2O --> L-Cysteine + Ammonia + 2-Oxobutanoate (CYSTGL), EC 4.4.1.1
   L-Cystathionine + H2O -> 2-Oxobutanoate + L-Cysteine + Ammonia  (unknownCompartment1)
   Genes: CTH

Cysteine degradation I
1. 3SALATAi 3-Sulfino-L-alanine + 2-Oxoglutarate --> 3-Sulfinylpyruvate + L-Glutamate (3SALATAi), EC 2.6.1.1
   3-Sulfino-L-alanine + 2-Oxoglutarate + H <-> 3-Sulfinylpyruvate + L-Glutamate  (unknownCompartment1)
   Genes: GOT1
2. 3SPYRSP 3-Sulfinylpyruvate + H2O --> Sulfite + Pyruvate (3SPYRSP), EC 3.13.1
   3-Sulfinylpyruvate + H2O <-> H + Pyruvate + Sulfite  (unknownCompartment1)
   Genes: COBRAProtein239 [Non-Enzymatic]
   Note: Non-Enzymatic

Cysteine degradation III
1. r0193 L-Cysteine + H2O --> Hydrogen sulfide + Pyruvate + Ammonia (r0193), EC 4.4.1.1
   L-Cysteine + H2O -> H + Hydrogen sulfide + Ammonia + Pyruvate  (unknownCompartment1)
   Genes: CTH

Tryptophan / Lysine Metabolism
1. 2OXOADOXm 2-Oxoadipate + CoA + NAD+ --> Glutaryl-CoA + CO2 + NADH + H+ (2OXOADOXm), EC 1.2.4.2, 2.3.1.61, 1.8.1.4
   2-Oxoadipate + CoA + NAD -> CO2 + Glutaryl-CoA + NADH  (unknownCompartment2)
   Genes: OGDH and DLST and DLD
2. r0541 Glutaryl-CoA + Q --> QH2 + Crotonoyl-CoA + CO2 (r0541), EC 1.3.8.6
   Glutaryl-CoA + H + Ubiquinone -> Crotonoyl-CoA + CO2 + Ubiquinol  (unknownCompartment2)
   Genes: GCDH

Proline degradation
1. PROD2mB MitoCore Proline + Q --> (S)-1-Pyrroline-5-carboxylate + QH2 (PROD2mB_MitoCore), EC 1.5.5.2
   L-Proline + Ubiquinone -> (S)-1-Pyrroline-5-carboxylate + H + Ubiquinol  (unknownCompartment2)
   Genes: PRODH

Proline degradation/synthesis
1. G5SADrm L-Glutamate 5-semialdehyde --> (S)-1-Pyrroline-5-carboxylate + H2O (G5SADrm)
   L-Glutamate 5-semialdehyde <-> (S)-1-Pyrroline-5-carboxylate + H + H2O  (unknownCompartment2)
   Genes: COBRAProtein239 [Non-Enzymatic]
   Note: Non-Enzymatic

Proline / ornithine degradation
1. r0074 L-Glutamate 5-semialdehyde + NAD+ + H2O --> L-Glutamate + NADH + H+ (r0074), EC 1.2.1.88
   L-Glutamate 5-semialdehyde + H2O + NAD -> L-Glutamate + 2 H + NADH  (unknownCompartment2)
   Genes: ALDH4A1

Ornithine degradation
1. ORNTArm L-Ornithine + 2-Oxoglutarate --> L-Glutamate 5-semialdehyde + L-Glutamate (ORNTArm), EC 2.6.1.13
   2-Oxoglutarate + L-Ornithine <-> L-Glutamate + L-Glutamate 5-semialdehyde  (unknownCompartment2)
   Genes: OAT

GABA shunt - transport
1. 4ABUTtm 4-aminobutanoate (GABA) mitochondrial transport (4ABUTtm)
   4-Aminobutanoate [unknownCompartment1] <-> 4-Aminobutanoate [unknownCompartment2]
   Genes: unknown gene

Glutamate degradation/synthesis
1. GLUDxm L-Glutamate + NAD+ + H2O --> 2-Oxoglutarate + NH3 + NADH + H+ (GLUDxm), EC 1.4.1.3
   L-Glutamate + H2O + NAD -> 2-Oxoglutarate + H + NADH + Ammonia  (unknownCompartment2)
   Genes: GLUD1 or GLUD2
2. GLUDym L-Glutamate + NADP+ + H2O --> 2-Oxoglutarate + NH3 + NADPH + H+ (GLUDym), EC 1.4.1.3
   L-Glutamate + H2O + NADP -> 2-Oxoglutarate + H + NADPH + Ammonia  (unknownCompartment2)
   Genes: GLUD1 or GLUD2

Glutamate degradation/synthesis - cytosolic
1. GLUDxi L-Glutamate + NAD+ + H2O --> 2-Oxoglutarate + NH3 + NADH + H+ (GLUDxi), EC 1.4.1.3
   L-Glutamate + H2O + NAD -> 2-Oxoglutarate + H + NADH + Ammonia  (unknownCompartment1)
   Genes: GLUD1
2. GLUDy L-Glutamate + NADP+ + H2O --> 2-Oxoglutarate + NH3 + NADPH + H+ (GLUDy), EC 1.4.1.3
   L-Glutamate + H2O + NADP -> 2-Oxoglutarate + H + NADPH + Ammonia  (unknownCompartment1)
   Genes: GLUD1

Glutamine synthesis
1. GLNS ATP + L-Glutamate + NH3 --> ADP + Orthophosphate + L-Glutamine (GLNS), EC 6.3.1.2
   ATP + L-Glutamate + Ammonia -> ADP + L-Glutamine + H + Orthophosphate  (unknownCompartment1)
   Genes: GLUL

Glutamine degradation
1. GLUNm L-Glutamine + H2O --> L-Glutamate + NH3 (GLUNm), EC 3.5.1.2
   L-Glutamine + H2O -> L-Glutamate + Ammonia  (unknownCompartment2)
   Genes: GLS or GLS2

Glutamine degradation - cytosolic
1. GLUN MitoCore L-Glutamine + H2O --> L-Glutamate + NH3 (GLUN_MitoCore), EC 3.5.1.2
   L-Glutamine + H2O -> L-Glutamate + Ammonia  (unknownCompartment1)
   Genes: GLS or CAD

Serine degradation
1. r0060 L-Serine --> Pyruvate + Ammonia (r0060), EC 4.3.1.17, 4.3.1.19
   L-Serine -> Ammonia + Pyruvate  (unknownCompartment1)
   Genes: SDS or SRR or SDSL

Citrulline biosynthesis
1. CBPSam 2 ATP + Ammonia + HCO3 --> 2 ADP + Orthophosphate + Carbamoyl phosphate (CBPSam), EC 6.3.4.16
   2 ATP + HCO3- + Ammonia -> 2 ADP + Carbamoyl phosphate + 2 H + Orthophosphate  (unknownCompartment2)
   Genes: CPS1
2. OCBTm Carbamoyl phosphate + L-Ornithine --> Orthophosphate + L-Citrulline (OCBTm), EC 2.1.3.3
   Carbamoyl phosphate + L-Ornithine -> L-Citrulline + H + Orthophosphate  (unknownCompartment2)
   Genes: OTC

NOS Signalling
1. NOS1 L-Arginine + Oxygen + NADPH + H+ --> N-(omega)-Hydroxyarginine + NADP+ + H2O (NOS1), EC 1.14.13.39
   L-Arginine + H + NADPH + Oxygen -> H2O + NADP + N(omega)-Hydroxyarginine  (unknownCompartment1)
   Genes: NOS2
2. NOS2 NADPH + 2 N-(omega)-Hydroxyarginine + 2 Oxygen + H+ --> NADP+ + 2 Nitric oxide + 2 L-Citrulline + 2 H2O (NOS2), EC 1.14.13.39
   NADPH + N(omega)-Hydroxyarginine + Oxygen -> L-Citrulline + H + H2O + NADP + Nitric oxide  (unknownCompartment1)
   Genes: NOS2

Glutathione degradation
1. r0129 Glutathione + H2O --> Cys-Gly + L-Glutamate (r0129), EC 3.4.19.13
   Glutathione + H2O -> Cys-Gly + L-Glutamate  (unknownCompartment1)
   Genes: GGT6 or GGT7
2. AMPTASECG Cys-Gly + H2O --> L-Cysteine + Glycine (AMPTASECG), EC 3.4.11.2
   Cys-Gly + H2O -> L-Cysteine + Glycine  (unknownCompartment1)
   Genes: ANPEP

Glutathione synthesis
1. GLUCYS ATP + L-Glutamate + L-Cysteine --> ADP + Orthophosphate + gamma-L-Glutamyl-L-cysteine (GLUCYS), EC 6.3.2.2
   ATP + L-Cysteine + L-Glutamate -> ADP + gamma-L-Glutamyl-L-cysteine + H + Orthophosphate  (unknownCompartment1)
   Genes: GCLC
2. GTHS ATP + gamma-L-Glutamyl-L-cysteine + Glycine --> ADP + Orthophosphate + Glutathione (GTHS), EC 6.3.2.3
   ATP + gamma-L-Glutamyl-L-cysteine + Glycine -> ADP + Glutathione + H + Orthophosphate  (unknownCompartment1)
   Genes: GSS

Phenylalanine degradation
1. r0399 Tetrahydrobiopterin + L-Phenylalanine + Oxygen --> Dihydrobiopterin + L-Tyrosine + H2O (r0399), EC 1.14.16.1
   Oxygen + L-Phenylalanine + Tetrahydrobiopterin -> Dihydrobiopterin + H2O + L-Tyrosine  (unknownCompartment1)
   Genes: PAH
2. DHPR Dihydrobiopterin + NADH + H+ --> Tetrahydrobiopterin + NAD+ (DHPR), EC 1.5.1.34
   Dihydrobiopterin + H + NADH <-> NAD + Tetrahydrobiopterin  (unknownCompartment1)
   Genes: QDPR

Asparagine synthesis
1. ASNS1 ATP + L-Aspartate + L-Glutamine + H2O --> AMP + Diphosphate + L-Asparagine + L-Glutamate (ASNS1), EC 6.3.5.4
   L-Aspartate + ATP + L-Glutamine + H2O -> AMP + L-Asparagine + L-Glutamate + H + Diphosphate  (unknownCompartment1)
   Genes: ASNS

Asparagine degradation
1. r0127 L-Asparagine + H2O --> L-Aspartate + Ammonia (r0127), EC 3.5.1.1
   L-Asparagine + H2O -> L-Aspartate + Ammonia  (unknownCompartment1)
   Genes: ASPG

Beta-alanine synthesis
1. ASP1DC L-Aspartate --> beta-Alanine + CO2 (ASP1DC), EC 4.1.1.11
   L-Aspartate + H -> beta-Alanine + CO2  (unknownCompartment1)
   Genes: GADL1 Closed in the default model.

Creatine ATP buffer
1. CKc ATP + Creatine --> ADP + Phosphocreatine (CKc), EC 2.7.3.2
   ATP + Creatine <-> ADP + Phosphocreatine  (unknownCompartment1)
   Genes: CKB or CKM
2. CK ATP + Creatine --> ADP + Phosphocreatine (CK), EC 2.7.3.2
   ATP + Creatine <-> ADP + Phosphocreatine  (unknownCompartment2)
   Genes: CKMT2

Acetate production
1. ACOAHi Acetyl-CoA + H2O --> CoA + Acetate (ACOAHi), EC 3.1.2.1
   Acetyl-CoA + H2O -> Acetate + CoA + H  (unknownCompartment1)
   Genes: ACOT12